Carbon fixation in photosynthetic organisms in Sinorhizobium meliloti (strain AK83)
Subsystem of Path2Models BMID000000140734, a genome-scale metabolic model of Sinorhizobium meliloti (strain AK83). It holds 24 reactions and 72 genes.
The model assigns no subsystems; reactions are grouped by the KEGG pathway of their KEGG reaction, so a group may be only a fragment of its pathway. Arrows are two-way because the pipeline did not curate directions.

- D-fructofuranose 1,6-bisphosphate(4-) ⇌ D-glyceraldehyde 3-phosphate + glycerone phosphate in the intracellular. D-fructose-1,6-bisphosphate D-glyceraldehyde-3-phosphate-lyase (glycerone-phosphate-forming) (EC 4.1.2.13), encoded by Sinme_2822 or Sinme_3973 or Sinme_4846 or MetaCyc_GJDT_4038_MONOMER or MetaCyc_GJDT_4912_MONOMER or MetaCyc_GJDT_2867_MONOMER. KEGG R01068, R01070.
- H(+) + NADH(2-) + 3-phosphonato-D-glyceroyl phosphate(4-) ⇌ D-glyceraldehyde 3-phosphate + NAD(+) + phosphate in the intracellular. D-glyceraldehyde-3-phosphate:NAD+ oxidoreductase (phosphorylating) (EC 1.2.1.12, 1.2.1.13, 1.2.1.59), encoded by Sinme_2819 or MetaCyc_GJDT_2864_MONOMER. KEGG R01061.
- glycerone phosphate ⇌ D-glyceraldehyde 3-phosphate in the intracellular. D-glyceraldehyde-3-phosphate aldose-ketose-isomerase (EC 5.3.1.1), encoded by Sinme_1238 or Sinme_2206 or MetaCyc_GJDT_1257_MONOMER or MetaCyc_GJDT_2242_MONOMER. KEGG R01015.
- sedoheptulose 7-phosphate(2-) + D-glyceraldehyde 3-phosphate ⇌ D-xylulose 5-phosphate(2-) + D-ribose 5-phosphate in the intracellular. Sedoheptulose-7-phosphate:D-glyceraldehyde-3-phosphate glycolaldehyde transferase (EC 2.2.1.1), encoded by Sinme_1603 or Sinme_1604 or Sinme_2621 or Sinme_2818 or Sinme_3972 or MetaCyc_GJDT_4215_MONOMER or MetaCyc_GJDT_1266_MONOMER or MetaCyc_GJDT_4037_MONOMER or MetaCyc_GJDT_1631_MONOMER or MetaCyc_GJDT_2657_MONOMER or MetaCyc_GJDT_2863_MONOMER. KEGG R01641.
- D-ribulose 5-phosphate(2-) ⇌ D-ribose 5-phosphate in the intracellular. D-ribose-5-phosphate aldose-ketose-isomerase (EC 5.3.1.20, 5.3.1.6), encoded by Sinme_1761 or Sinme_2205 or Sinme_3807 or MetaCyc_GJDT_1794_MONOMER. KEGG R01056.
- D-xylulose 5-phosphate(2-) ⇌ D-ribulose 5-phosphate(2-) in the intracellular. D-Ribulose-5-phosphate 3-epimerase (EC 5.1.3.1), encoded by Sinme_1660 or Sinme_3977 or MetaCyc_GJDT_4042_MONOMER or MetaCyc_GJDT_1693_MONOMER. KEGG R01529.
- H(+) + D-ribulose 1,5-bisphosphate(4-) + ADP ⇌ D-ribulose 5-phosphate(2-) + ATP in the intracellular. ATP:D-ribulose-5-phosphate 1-phosphotransferase (EC 2.7.1.19), encoded by Sinme_3971 or MetaCyc_GJDT_118_MONOMER or MetaCyc_GJDT_4036_MONOMER. KEGG R01523.
- D-xylulose 5-phosphate(2-) + D-erythrose 4-phosphate(2-) ⇌ D-glyceraldehyde 3-phosphate + beta-D-fructofuranose 6-phosphate(2-) in the intracellular. D-Fructose 6-phosphate:D-glyceraldehyde-3-phosphate glycolaldehyde transferase (EC 2.2.1.1), encoded by Sinme_1603 or Sinme_1604 or Sinme_2621 or Sinme_2818 or Sinme_3972 or MetaCyc_GJDT_4215_MONOMER or MetaCyc_GJDT_1266_MONOMER or MetaCyc_GJDT_4037_MONOMER or MetaCyc_GJDT_1631_MONOMER or MetaCyc_GJDT_2657_MONOMER or MetaCyc_GJDT_2863_MONOMER. KEGG R01067, R01830.
- H(+) + 3-phosphonato-D-glyceroyl phosphate(4-) + NADPH ⇌ NADP(+) + D-glyceraldehyde 3-phosphate + phosphate in the intracellular. D-glyceraldehyde-3-phosphate:NADP+ oxidoreductase (phosphorylating) (EC 1.2.1.13, 1.2.1.59), encoded by Sinme_2819 or MetaCyc_GJDT_2864_MONOMER. KEGG R01063.
- H2O + acetyl phosphate(2-) + D-glyceraldehyde 3-phosphate ⇌ D-xylulose 5-phosphate(2-) + phosphate in the intracellular. D-Xylulose 5-phosphate D-glyceraldehyde-3-phosphate-lyase (adding phosphate; acetyl-phosphate-forming) (EC 4.1.2.22, 4.1.2.9), encoded by MetaCyc_GJDT_3498_MONOMER. KEGG R01621.
- CO(2) + pyruvate + NADPH ⇌ NADP(+) + (S)-malate in the intracellular. (S)-Malate:NADP+ oxidoreductase(oxaloacetate-decarboxylating) (EC 1.1.1.38, 1.1.1.39, 1.1.1.40, 4.1.1.3), encoded by Sinme_0027 or Sinme_1743 or MetaCyc_GJDT_6054_MONOMER or MetaCyc_GJDT_3162_MONOMER. KEGG R00216.
- H(+) + NADH(2-) + oxaloacetate ⇌ NAD(+) + (S)-malate in the intracellular. (S)-malate:NAD+ oxidoreductase (EC 1.1.1.299, 1.1.1.37, 1.1.1.38), encoded by Sinme_3109 or MetaCyc_GJDT_3977_MONOMER or MetaCyc_GJDT_2635_MONOMER. KEGG R00342.
- NAD(+) + (S)-malate ⇌ NADH(2-) + CO(2) + pyruvate in the intracellular. (S)-malate:NAD+ oxidoreductase (decarboxylating) (EC 1.1.1.38, 1.1.1.39, 1.1.1.40, 4.1.1.3), encoded by Sinme_0027 or Sinme_1743 or MetaCyc_GJDT_6054_MONOMER or MetaCyc_GJDT_3162_MONOMER. KEGG R00214.
- CO(2) + ADP + phosphoenolpyruvate ⇌ ATP + oxaloacetate in the intracellular. ATP:oxaloacetate carboxy-lyase (transphosphorylating;phosphoenolpyruvate-forming) (EC 4.1.1.49), encoded by Sinme_3376 or MetaCyc_GJDT_3431_MONOMER. KEGG R00341.
- oxaloacetate + L-glutamate ⇌ 2-oxoglutarate + L-aspartate(1-) in the intracellular. L-Aspartate:2-oxoglutarate aminotransferase (EC 2.6.1.1), encoded by Sinme_2370 or Sinme_3283 or Sinme_5759 or Sinme_6917 or MetaCyc_GJDT_6979_MONOMER or MetaCyc_GJDT_5824_MONOMER or MetaCyc_GJDT_201_MONOMER or MetaCyc_GJDT_212_MONOMER or MetaCyc_GJDT_1132_MONOMER or MetaCyc_GJDT_1977_MONOMER or MetaCyc_GJDT_2407_MONOMER or MetaCyc_GJDT_2588_MONOMER or MetaCyc_GJDT_3338_MONOMER. KEGG R00355.
- pyruvate + L-glutamate ⇌ 2-oxoglutarate + L-alanine zwitterion in the intracellular. L-Alanine:2-oxoglutarate aminotransferase (EC 2.6.1.2), encoded by Sinme_1525 or Sinme_6009 or Sinme_2370 or Sinme_3283 or Sinme_5759 or Sinme_6917. KEGG R00258.
- H(+) + oxaloacetate + phosphate ⇌ CO(2) + H2O + phosphoenolpyruvate in the intracellular. phosphate:oxaloacetate carboxy-lyase (adding phosphate;phosphoenolpyruvate-forming) (EC 4.1.1.31), encoded by Sinme_3376. KEGG R00345.
- 2 H(+) + 2 3-phospho-D-glycerate ⇌ D-ribulose 1,5-bisphosphate(4-) + CO(2) + H2O in the intracellular. 3-phospho-D-glycerate carboxy-lyase (dimerizing; D-ribulose-1,5-bisphosphate-forming) (EC 4.1.1.39), encoded by Sinme_3785 or Sinme_3974 or Sinme_3975 or MetaCyc_GJDT_4039_MONOMER or MetaCyc_GJDT_4040_MONOMER. KEGG R00024.
- pyruvate + ATP + phosphate ⇌ H(+) + diphosphate(3-) + AMP + phosphoenolpyruvate in the intracellular. ATP:pyruvate,phosphate phosphotransferase (EC 2.7.9.1), encoded by Sinme_0641 or Sinme_5739 or MetaCyc_GJDT_5804_MONOMER or MetaCyc_GJDT_648_MONOMER. KEGG R00206.
- H(+) + oxaloacetate + NADPH ⇌ NADP(+) + (S)-malate in the intracellular. (S)-malate:NADP+ oxidoreductase (EC 1.1.1.299, 1.1.1.82), encoded by Sinme_3109 or MetaCyc_GJDT_6054_MONOMER or MetaCyc_GJDT_3162_MONOMER. KEGG R00343.
- H2O + D-fructofuranose 1,6-bisphosphate(4-) ⇌ beta-D-fructofuranose 6-phosphate(2-) + phosphate in the intracellular. D-Fructose-1,6-bisphosphate 1-phosphohydrolase (EC 3.1.3.11), encoded by Sinme_3970 or MetaCyc_GJDT_4035_MONOMER. KEGG R00762, R04780.
- D-erythrose 4-phosphate(2-) + glycerone phosphate ⇌ sedoheptulose 1,7-bisphosphate(4-) in the intracellular. Sedoheptulose 1,7-bisphosphate D-glyceraldehyde-3-phosphate-lyase (EC 4.1.2.-, 4.1.2.13), encoded by Sinme_2822 or Sinme_3973 or Sinme_4846 or MetaCyc_GJDT_4912_MONOMER. KEGG R01829.
- sedoheptulose 7-phosphate(2-) + phosphate ⇌ sedoheptulose 1,7-bisphosphate(4-) + H2O in the intracellular. Sedoheptulose 1,7-bisphosphate 1-phosphohydrolase (EC 3.1.3.11, 3.1.3.37), encoded by MetaCyc_GJDT_4035_MONOMER. KEGG R01845.
- 3-phosphonato-D-glyceroyl phosphate(4-) + ADP ⇌ 3-phospho-D-glycerate + ATP in the intracellular. ATP:3-phospho-D-glycerate 1-phosphotransferase (EC 2.7.2.3), encoded by Sinme_2821 or MetaCyc_GJDT_2866_MONOMER. KEGG R01512.